# Biosynthesis of secondary metabolites - Streptomyces laculatispora (part 2 of 2)
KEGG pathway slai01110
Organism: Streptomyces laculatispora (Prokaryotes > Bacteria > Actinomycetota > Streptomyces)
The steps and any description are KEGG's general ones. This genome's genes are matched to them by orthology.
Only part of this genome's gene assignments is listed here.

## Further reactions
* L-Methionine <=> S-Adenosyl-L-methionine. Orthophosphate + Diphosphate + S-Adenosyl-L-methionine <=> ATP + L-Methionine + H2O (R00177, EC 2.5.1.6). Catalysed by S-adenosylmethionine synthetase: metK (P8A22_32670).
* L-4-Hydroxyphenylglycine + L-Arginine + L-Serine <=> Nocardicin G. 5 ATP + 3 L-4-Hydroxyphenylglycine + L-Arginine + L-Serine + H2O <=> 5 AMP + 5 Diphosphate + Nocardicin G + L-4-Hydroxyphenylglycyl-L-arginine (R10880). Catalysed by MbtH protein: P8A22_02790, P8A22_33430.
* L-Homoserine <=> O-Phospho-L-homoserine. ATP + L-Homoserine <=> ADP + O-Phospho-L-homoserine (R01771, EC 2.7.1.39). Catalysed by homoserine kinase: thrB (P8A22_12015).
* (S)-DNPA <=> 6-Deoxydihydrokalafungin (R06695). Catalysed by enoyl reductase: P8A22_04920.
* dTDP-3-methyl-4-oxo-2,6-dideoxy-D-glucose <=> dTDP-3-methyl-4-oxo-2,6-dideoxy-L-allose (R08934, EC 5.1.3.-). Catalysed by NDP-hexose 5-epimerase: P8A22_08930.
* L-Arogenate <=> L-Phenylalanine. L-Arogenate <=> L-Phenylalanine + H2O + CO2 (R00691, EC 4.2.1.51). Catalysed by prephenate dehydratase: pheA.
* trans,trans-Farnesyl diphosphate <=> di-trans,poly-cis-Undecaprenyl diphosphate. trans,trans-Farnesyl diphosphate + 8 Isopentenyl diphosphate <=> di-trans,poly-cis-Undecaprenyl diphosphate + 8 Diphosphate (R06447, EC 2.5.1.31). Catalysed by undecaprenyl diphosphate synthase: P8A22_26720.
* Ultra-long-chain mono-unsaturated trans-2-enoyl-[acyl-carrier protein] <=> Ultra-long-chain mono-unsaturated acyl-[acyl-carrier protein]. Ultra-long-chain mono-unsaturated acyl-[acyl-carrier protein] + NAD+ <=> Ultra-long-chain mono-unsaturated trans-2-enoyl-[acyl-carrier protein] + NADH + H+ (R13269, EC 1.3.1.118). Catalysed by meromycolic acid enoyl-[acyl-carrier protein] reductase: fabI (P8A22_30410).
* Ultra-long-chain di-unsaturated trans-2-enoyl-[acyl-carrier protein] <=> Ultra-long-chain di-unsaturated acyl-[acyl-carrier protein]. Ultra-long-chain di-unsaturated acyl-[acyl-carrier protein] + NAD+ <=> Ultra-long-chain di-unsaturated trans-2-enoyl-[acyl-carrier protein] + NADH + H+ (R13273, EC 1.3.1.118). Catalysed by meromycolic acid enoyl-[acyl-carrier protein] reductase: fabI.
* Propanoyl-CoA + Malonyl-CoA <=> 3,5,7,9,11,13,15,17,19-Nonaoxo-henicosanoyl-[acp]. Propanoyl-CoA + 9 Malonyl-CoA + Acyl-carrier protein <=> 3,5,7,9,11,13,15,17,19-Nonaoxo-henicosanoyl-[acp] + 9 CO2 + 9 CoA (R06644, EC 2.3.1.-). Catalysed by minimal PKS acyl carrier protein: P8A22_09035.
* 7,9,12-Decaketide intermediate 4 <=> 7,9,12-Decaketide intermediate 5. 7,9,12-Decaketide intermediate 4 + NADPH + H+ <=> 7,9,12-Decaketide intermediate 5 + NADP+ (R09264, EC 1.1.1.-). Catalysed by ketoreductase: fabG.
* cis-beta-D-Glucosyl-2-hydroxycinnamate <=> cis-2-Hydroxycinnamate. cis-beta-D-Glucosyl-2-hydroxycinnamate + H2O <=> cis-2-Hydroxycinnamate + D-Glucose (R04998, EC 3.2.1.21). Catalysed by beta-glucosidase: P8A22_01925, P8A22_02660, P8A22_03210, P8A22_06975, P8A22_08075, P8A22_10890, P8A22_27080; beta-glucosidase: P8A22_03245, P8A22_07480, P8A22_10895, P8A22_13505, P8A22_25345.
* Acetaldehyde <=> Acetate. Acetaldehyde + NADP+ + H2O <=> Acetate + NADPH + H+ (R00711, EC 1.2.1.-). Catalysed by aldehyde dehydrogenase: P8A22_00630.
* 3-Hydroxyhexadeca-4,6,8,10,12,14-hexaenoyl-[acp] <=> 1,3,5,7,9,11,13-Pentadecaheptaene. 3-Hydroxyhexadeca-4,6,8,10,12,14-hexaenoyl-[acp] <=> 1,3,5,7,9,11,13-Pentadecaheptaene + CO2 + Acyl-carrier protein (R11436). Catalysed by enediyne core biosynthesis thioesterase: P8A22_37560.
* Malonyl-CoA <=> Dodecanoyl-[acyl-carrier protein]. Malonyl-CoA + Acetyl-CoA <=> Dodecanoyl-[acyl-carrier protein] (R11671). Catalysed by 3-oxoacyl-[acyl-carrier protein] reductase: P8A22_22595.
* 7,9,12-Decaketide intermediate 3 <=> UWM6 (R09340). Catalysed by cyclase: P8A22_09050.
* 11-Deoxylandomycinone <=> Landomycin H (R09347). Catalysed by D-olivosyltransferase: P8A22_08955.
* Landomycin H <=> 8-D-Olivosyl-landomycin (R09357). Catalysed by oxygenase LndZ5/LanZ5: P8A22_08900.
* 8-D-Olivosyl-landomycin <=> Landomycin D (R09348). Catalysed by D-olivosyltransferase: P8A22_08945.
* Landomycin D <=> Landomycin E (R09349). Catalysed by L-rhodinosyltransferase: P8A22_08910.
* Phosphoenolpyruvate + Glycerone <=> Pyruvate + Glycerone phosphate (R01012, EC 2.7.1.121). Catalysed by phosphoenolpyruvate---glycerone phosphotransferase subunit DhaK: dhaK (P8A22_36135).
* Pyruvate <=> Phosphoenolpyruvate. ATP + Pyruvate <=> ADP + Phosphoenolpyruvate (R00200, EC 2.7.1.40). Catalysed by pyruvate kinase: pyk (P8A22_11670), pyk (P8A22_29295).
* Pyruvate <=> Acetyl-CoA. Pyruvate + CoA + NAD+ <=> Acetyl-CoA + CO2 + NADH + H+ (R00209, EC 1.2.1.104). Catalysed by pyruvate dehydrogenase E1 component: aceE (P8A22_27220), aceE (P8A22_28320); dihydrolipoyl dehydrogenase: lpdA; pyruvate dehydrogenase E2 component (dihydrolipoyllysine-residue acetyltransferase): sucB (P8A22_28330).
* Pyruvate <=> Acetyl-CoA. 2 Reduced ferredoxin + Acetyl-CoA + CO2 + 2 H+ <=> 2 Oxidized ferredoxin + Pyruvate + CoA (R01196, EC 1.2.7.11). Catalysed by 2-oxoglutarate/2-oxoacid ferredoxin oxidoreductase subunit alpha: P8A22_15990; 2-oxoglutarate/2-oxoacid ferredoxin oxidoreductase subunit beta: P8A22_15995.
* 4-Coumarate <=> 4-Hydroxystyrene. 4-Coumarate <=> 4-Hydroxystyrene + CO2 (R02952, EC 4.1.1.102). Catalysed by flavin prenyltransferase: P8A22_22550.
* Sinapyl alcohol <=> Syringyl lignin (R03919, EC 1.11.1.21). Catalysed by catalase-peroxidase: katG (P8A22_34555).
* Dopamine <=> 3,4-Dihydroxyphenylacetaldehyde. Dopamine + H2O + Oxygen <=> 3,4-Dihydroxyphenylacetaldehyde + Ammonia + Hydrogen peroxide (R04300, EC 1.4.3.4). Catalysed by monoamine oxidase: P8A22_27070, P8A22_34745.
* L-Tyrosine <=> 3,4-Dihydroxy-L-phenylalanine. L-Tyrosine + Hydrogen peroxide <=> 3,4-Dihydroxy-L-phenylalanine + H2O (R12611, EC 1.11.2.6). Catalysed by L-tyrosine peroxygenase: P8A22_34785.
* Coniferyl alcohol <=> Guaiacyl lignin (R02596, EC 1.11.1.21). Catalysed by catalase-peroxidase: katG.
* 4-Coumaryl alcohol <=> p-Hydroxyphenyl lignin (R04007, EC 1.11.1.21). Catalysed by catalase-peroxidase: katG.
* Isopentenyl diphosphate + Geranyl diphosphate <=> 2-cis,6-trans-Farnesyl diphosphate. Geranyl diphosphate + Isopentenyl diphosphate <=> 2-cis,6-trans-Farnesyl diphosphate + Diphosphate (R08528, EC 2.5.1.68). Catalysed by short-chain Z-isoprenyl diphosphate synthase: P8A22_13750.
* Dimethylallyl diphosphate <=> tRNA containing 6-isopentenyladenosine. Dimethylallyl diphosphate + tRNA adenine <=> Diphosphate + tRNA containing 6-isopentenyladenosine (R01122, EC 2.5.1.75). Catalysed by tRNA dimethylallyltransferase: miaA (P8A22_09615).
* Dimethylallyl diphosphate <=> 1-Hydroxy-2-methyl-2-butenyl 4-diphosphate. Dimethylallyl diphosphate + 2 Oxidized ferredoxin + H2O <=> 1-Hydroxy-2-methyl-2-butenyl 4-diphosphate + 2 Reduced ferredoxin + 2 H+ (R08210, EC 1.17.7.4). Catalysed by 4-hydroxy-3-methylbut-2-en-1-yl diphosphate reductase: P8A22_13605.
* Chorismate <=> 3-[(1-Carboxyvinyl)oxy]benzoate. Chorismate <=> 3-[(1-Carboxyvinyl)oxy]benzoate + H2O (R10666, EC 4.2.1.151). Catalysed by chorismate dehydratase: P8A22_16265.
* 3-[(1-Carboxyvinyl)oxy]benzoate <=> 6-Amino-6-deoxyfutalosine. S-Adenosyl-L-methionine + 3-[(1-Carboxyvinyl)oxy]benzoate + H2O <=> 6-Amino-6-deoxyfutalosine + L-Methionine + HCO3- (R10667, EC 2.5.1.120). Catalysed by aminodeoxyfutalosine synthase: mqnE (P8A22_22565).
* Dehypoxanthine futalosine <=> Cyclic dehypoxanthine futalosine. Dehypoxanthine futalosine + S-Adenosyl-L-methionine <=> Cyclic dehypoxanthine futalosine + 5'-Deoxyadenosine + L-Methionine (R08588, EC 1.21.98.1). Catalysed by cyclic dehypoxanthinyl futalosine synthase: mqnC (P8A22_16255).
* Cyclic dehypoxanthine futalosine <=> 1,4-Dihydroxy-6-naphthoate. Cyclic dehypoxanthine futalosine <=> 1,4-Dihydroxy-6-naphthoate + Glycerone (R08589, EC 4.1.99.29). Catalysed by 5,8-dihydroxy-2-naphthoate synthase: P8A22_17155.
* L-Valine <=> 3-Methyl-2-oxobutanoic acid. L-Valine + Pyruvate <=> 3-Methyl-2-oxobutanoic acid + L-Alanine (R01215, EC 2.6.1.66). Catalysed by alanine-synthesizing transaminase: P8A22_29460.
* 2-Oxoglutarate <=> Succinyl-CoA. 2 Reduced ferredoxin + Succinyl-CoA + CO2 + 2 H+ <=> 2 Oxidized ferredoxin + 2-Oxoglutarate + CoA (R01197, EC 1.2.7.11, 1.2.7.3). Catalysed by 2-oxoglutarate/2-oxoacid ferredoxin oxidoreductase subunit alpha: P8A22_15990; 2-oxoglutarate/2-oxoacid ferredoxin oxidoreductase subunit beta: P8A22_15995.
* 2-Oxoglutarate <=> Succinyl-CoA. 2-Oxoglutarate + CoA + NAD+ <=> Succinyl-CoA + CO2 + NADH + H+ (R08549, EC 1.2.1.105). Catalysed by dihydrolipoyl dehydrogenase: lpdA; multifunctional 2-oxoglutarate metabolism enzyme: P8A22_12285.
* L-Glutamate <=> 2-Oxoglutarate. 2 L-Glutamate + NADP+ <=> L-Glutamine + 2-Oxoglutarate + NADPH + H+ (R00114, EC 1.4.1.13). Catalysed by glutamate synthase (NADPH) large chain: gltB (P8A22_29165).
* L-Glutamate <=> L-Glutamyl 5-phosphate. ATP + L-Glutamate <=> ADP + L-Glutamyl 5-phosphate (R00239, EC 2.7.2.11). Catalysed by glutamate 5-kinase: proB (P8A22_26400).
* L-Glutamate <=> N-Acetyl-L-glutamate. Acetyl-CoA + L-Glutamate <=> CoA + N-Acetyl-L-glutamate (R00259, EC 2.3.1.1). Catalysed by glutamate N-acetyltransferase / amino-acid N-acetyltransferase: argJ (P8A22_32070); N-acetylglutamate synthase: P8A22_13215.
* N-Acetyl-L-glutamate <=> N-Acetyl-L-glutamate 5-phosphate. ATP + N-Acetyl-L-glutamate <=> ADP + N-Acetyl-L-glutamate 5-phosphate (R02649, EC 2.7.2.8). Catalysed by acetylglutamate kinase: argB (P8A22_05725), argB (P8A22_32075).
* L-Glutamate + L-Aspartate 4-semialdehyde <=> 2-Oxoglutarate + L-2,4-Diaminobutanoate (R06977, EC 2.6.1.76). Catalysed by diaminobutyrate-2-oxoglutarate transaminase: P8A22_09575.
* Uroporphyrinogen I <=> Coproporphyrinogen I. Uroporphyrinogen I <=> Coproporphyrinogen I + 4 CO2 (R04972, EC 4.1.1.37). Catalysed by uroporphyrinogen decarboxylase: hemE.
* Coproporphyrinogen III <=> Coproporphyrin III. Coproporphyrinogen III + 3 Oxygen <=> Coproporphyrin III + 3 Hydrogen peroxide (R04178, EC 1.3.3.15). Catalysed by protoporphyrinogen/coproporphyrinogen III oxidase: hemG.
* 3-Phospho-D-glycerate <=> 3-Phosphonooxypyruvate. 3-Phospho-D-glycerate + NAD+ <=> 3-Phosphonooxypyruvate + NADH + H+ (R01513, EC 1.1.1.95). Catalysed by D-3-phosphoglycerate dehydrogenase / 2-oxoglutarate reductase: serA (P8A22_11030).
* L-Serine <=> Pyruvate. L-Serine <=> Pyruvate + Ammonia (R00220, EC 4.3.1.19). Catalysed by threonine dehydratase: ilvA (P8A22_14140).
* L-Serine <=> O-Phospho-L-serine. O-Phospho-L-serine + H2O <=> L-Serine + Orthophosphate (R00582, EC 3.1.3.3). Catalysed by phosphoserine phosphatase: serB (P8A22_30445).
* O-Phospho-L-serine <=> 3-Phosphonooxypyruvate. O-Phospho-L-serine + 2-Oxoglutarate <=> 3-Phosphonooxypyruvate + L-Glutamate (R04173, EC 2.6.1.52). Catalysed by phosphoserine aminotransferase: serC (P8A22_16885).
* L-Homocysteine <=> L-Methionine. 5-Methyltetrahydrofolate + L-Homocysteine <=> Tetrahydrofolate + L-Methionine (R00946, EC 2.1.1.13). Catalysed by 5-methyltetrahydrofolate--homocysteine methyltransferase: metH (P8A22_31590).
* 2-(2'-Methylthio)ethylmalic acid <=> 3-(2'-Methylthio)ethylmalic acid (R08620, EC 4.2.1.170). Catalysed by 3-isopropylmalate/(R)-2-methylmalate dehydratase large subunit: leuC.
* 2-Oxo-5-methylthiopentanoic acid <=> Homomethionine. 2-Oxo-5-methylthiopentanoic acid + L-Amino acid <=> Homomethionine + 2-Oxo acid (R08622, EC 2.6.1.-). Catalysed by branched-chain amino acid aminotransferase: P8A22_32255.
* L-Homocysteine <=> L-Methionine. S-Methyl-L-methionine + L-Homocysteine <=> 2 L-Methionine (R11063, EC 2.1.1.10). Catalysed by homocysteine S-methyltransferase: mmuM (P8A22_08325).
* 2-Phospho-D-glycerate <=> Phosphoenolpyruvate. 2-Phospho-D-glycerate <=> Phosphoenolpyruvate + H2O (R00658, EC 4.2.1.11). Catalysed by enolase 1/2/3: eno (P8A22_23680).
* Ammonia <=> L-Glutamine. L-Glutamine + H2O <=> L-Glutamate + Ammonia (R00256, EC 3.5.1.2, 6.3.5.5). Catalysed by glutaminase: glsA (P8A22_36365); carbamoyl-phosphate synthase large subunit: carB; carbamoyl-phosphate synthase small subunit: carA; phosphoribosylformylglycinamidine synthase subunit PurQ / glutaminase: purQ (P8A22_18685).
* L-Proline <=> (S)-1-Pyrroline-5-carboxylate. L-Proline + NAD+ <=> (S)-1-Pyrroline-5-carboxylate + NADH + H+ (R01248, EC 1.5.1.2). Catalysed by pyrroline-5-carboxylate reductase: proC (P8A22_22175).
* L-Proline <=> (S)-1-Pyrroline-5-carboxylate. L-Proline + NADP+ <=> (S)-1-Pyrroline-5-carboxylate + NADPH + H+ (R01251, EC 1.5.1.2). Catalysed by pyrroline-5-carboxylate reductase: proC.
* Links sn-Glycerol 3-phosphate and Glycerol. sn-Glycerol 3-phosphate + H2O <=> Glycerol + Orthophosphate (R00841, EC 3.1.3.21). Catalysed by glycerol-1-phosphatase: P8A22_30550.
* CDP-diacylglycerol <=> Phosphatidylserine. CDP-diacylglycerol + L-Serine <=> CMP + Phosphatidylserine (R01800, EC 2.7.8.8). Catalysed by CDP-diacylglycerol---serine O-phosphatidyltransferase: pssA (P8A22_05590).
* Phosphatidate <=> 1-Acyl-sn-glycerol 3-phosphate. Phosphatidate + CoA <=> 1-Acyl-sn-glycerol 3-phosphate + Acyl-CoA (R02241, EC 2.3.1.51). Catalysed by 1-acyl-sn-glycerol-3-phosphate acyltransferase: P8A22_32135.
* Phosphatidylcholine <=> 1,2-Diacyl-sn-glycerol. Phosphatidylcholine + H2O <=> 1,2-Diacyl-sn-glycerol + Choline phosphate (R01312, EC 3.1.4.3). Catalysed by phospholipase C: P8A22_00025, P8A22_04890.
* Phosphatidylethanolamine <=> 1,2-Diacyl-sn-glycerol. Phosphatidylethanolamine + H2O <=> 1,2-Diacyl-sn-glycerol + Ethanolamine phosphate (R02052, EC 3.1.4.3). Catalysed by phospholipase C: P8A22_00025, P8A22_04890.
* ADP <=> ATP. ATP + NDP <=> ADP + Nucleoside triphosphate (R00331, EC 2.7.4.6). Catalysed by nucleoside-diphosphate kinase: ndk (P8A22_26280).
* N-Acetyl-L-glutamate 5-semialdehyde <=> N-Acetyl-L-glutamate 5-phosphate. N-Acetyl-L-glutamate 5-semialdehyde + Orthophosphate + NADP+ <=> N-Acetyl-L-glutamate 5-phosphate + NADPH + H+ (R03443, EC 1.2.1.38). Catalysed by N-acetyl-gamma-glutamyl-phosphate reductase: argC (P8A22_32065).
* D-Ribulose 5-phosphate <=> D-Xylulose 5-phosphate (R01529, EC 5.1.3.1). Catalysed by ribulose-phosphate 3-epimerase: rpe (P8A22_32695).
* 2-Polyprenyl-6-methoxy-1,4-benzoquinone <=> 2-Polyprenyl-3-methyl-6-methoxy-1,4-benzoquinone. 2-Polyprenyl-6-methoxy-1,4-benzoquinone + S-Adenosyl-L-methionine <=> 2-Polyprenyl-3-methyl-6-methoxy-1,4-benzoquinone + S-Adenosyl-L-homocysteine (R08774). Catalysed by demethylmenaquinone methyltransferase / 2-methoxy-6-polyprenyl-1,4-benzoquinol methylase: P8A22_16230.
* D-Fructose 6-phosphate <=> D-Fructose 1,6-bisphosphate. ATP + D-Fructose 6-phosphate <=> ADP + D-Fructose 1,6-bisphosphate (R00756, EC 2.7.1.11). Catalysed by ATP-dependent phosphofructokinase / diphosphate-dependent phosphofructokinase: P8A22_28635, P8A22_34285.
* D-Glyceraldehyde 3-phosphate <=> Glycerone phosphate (R01015, EC 5.3.1.1). Catalysed by triosephosphate isomerase (TIM): tpiA (P8A22_29645).
* D-Glyceraldehyde 3-phosphate <=> 3-Phospho-D-glyceroyl phosphate. D-Glyceraldehyde 3-phosphate + Orthophosphate + NAD+ <=> 3-Phospho-D-glyceroyl phosphate + NADH + H+ (R01061, EC 1.2.1.12). Catalysed by glyceraldehyde 3-phosphate dehydrogenase (phosphorylating): gap (P8A22_29635).
* D-Glyceraldehyde 3-phosphate + D-Fructose 6-phosphate <=> D-Erythrose 4-phosphate + D-Xylulose 5-phosphate. D-Fructose 6-phosphate + D-Glyceraldehyde 3-phosphate <=> D-Erythrose 4-phosphate + D-Xylulose 5-phosphate (R01067, EC 2.2.1.1). Catalysed by transketolase: tkt (P8A22_29695).
* D-Glyceraldehyde 3-phosphate + Sedoheptulose 7-phosphate <=> D-Xylulose 5-phosphate + D-Ribose 5-phosphate. Sedoheptulose 7-phosphate + D-Glyceraldehyde 3-phosphate <=> D-Ribose 5-phosphate + D-Xylulose 5-phosphate (R01641, EC 2.2.1.1). Catalysed by transketolase: tkt.
* D-Ribose 5-phosphate <=> D-Ribulose 5-phosphate (R01056, EC 5.3.1.6). Catalysed by ribose 5-phosphate isomerase B: P8A22_26180.
* D-Glyceraldehyde 3-phosphate + Sedoheptulose 7-phosphate <=> D-Erythrose 4-phosphate + D-Fructose 6-phosphate. Sedoheptulose 7-phosphate + D-Glyceraldehyde 3-phosphate <=> D-Erythrose 4-phosphate + D-Fructose 6-phosphate (R08575, EC 2.2.1.2). Catalysed by transaldolase: tal (P8A22_29690).
* D-Fructose 6-phosphate <=> D-Fructose 1,6-bisphosphate. D-Fructose 1,6-bisphosphate + H2O <=> D-Fructose 6-phosphate + Orthophosphate (R00762, EC 3.1.3.11). Catalysed by fructose-1,6-bisphosphatase II: glpX (P8A22_13635).
* D-Fructose 6-phosphate <=> D-Fructose 1,6-bisphosphate. Diphosphate + D-Fructose 6-phosphate <=> Orthophosphate + D-Fructose 1,6-bisphosphate (R00764, EC 2.7.1.90). Catalysed by ATP-dependent phosphofructokinase / diphosphate-dependent phosphofructokinase: P8A22_28635, P8A22_34285.
* 2-Oxoadipate <=> Glutaryl-CoA. 2-Oxoadipate + CoA + NAD+ <=> Glutaryl-CoA + CO2 + NADH + H+ (R01933, EC 1.2.1.-). Catalysed by dihydrolipoyl dehydrogenase: lpdA.
* Cephalosporin C <=> (7R)-7-(5-Carboxy-5-oxopentanoyl)aminocephalosporinate. Cephalosporin C + H2O + Oxygen <=> (7R)-7-(5-Carboxy-5-oxopentanoyl)aminocephalosporinate + Ammonia + Hydrogen peroxide (R07400, EC 1.4.3.3). Catalysed by D-amino-acid oxidase: P8A22_04225.
* Indole <=> L-Tryptophan. L-Serine + Indole <=> L-Tryptophan + H2O (R00674, EC 4.2.1.20). Catalysed by tryptophan synthase alpha chain: trpA; tryptophan synthase beta chain: trpB.
* Propanoyl-CoA <=> (S)-Methylmalonyl-CoA. ATP + Propanoyl-CoA + HCO3- <=> ADP + Orthophosphate + (S)-Methylmalonyl-CoA (R01859, EC 6.4.1.3). Catalysed by propionyl-CoA/long-chain acyl-CoA carboxylase carboxyl transferase subunit: P8A22_14270; acyl-CoA carboxylase epsilon subunit: P8A22_14275.
* (S)-Malate <=> Fumarate. (S)-Malate <=> Fumarate + H2O (R01082, EC 4.2.1.2). Catalysed by fumarate hydratase, class II: P8A22_13675.
* D-Glucose 1-phosphate <=> alpha-D-Glucose 6-phosphate (R00959, EC 5.4.2.2). Catalysed by phosphoglucomutase: pgm (P8A22_35870).
* alpha-D-Glucose 6-phosphate <=> beta-D-Glucose 6-phosphate (R02739, EC 5.3.1.9). Catalysed by glucose-6-phosphate isomerase: pgi (P8A22_29660).
* beta-D-Glucose 6-phosphate <=> D-Glucono-1,5-lactone 6-phosphate. beta-D-Glucose 6-phosphate + NADP+ <=> D-Glucono-1,5-lactone 6-phosphate + NADPH + H+ (R02736, EC 1.1.1.363, 1.1.1.49). Catalysed by glucose-6-phosphate 1-dehydrogenase: zwf (P8A22_29685).
* D-Glucono-1,5-lactone 6-phosphate <=> 6-Phospho-D-gluconate. D-Glucono-1,5-lactone 6-phosphate + H2O <=> 6-Phospho-D-gluconate (R02035, EC 3.1.1.31). Catalysed by 6-phosphogluconolactonase: pgl (P8A22_29675).
* 6-Phospho-D-gluconate <=> D-Ribulose 5-phosphate. 6-Phospho-D-gluconate + NADP+ <=> D-Ribulose 5-phosphate + CO2 + NADPH + H+ (R01528, EC 1.1.1.44). Catalysed by 6-phosphogluconate dehydrogenase: gndA (P8A22_03250), gnd (P8A22_19635).
* 6-Phospho-D-gluconate <=> D-Ribulose 5-phosphate. 6-Phospho-D-gluconate + NAD+ <=> D-Ribulose 5-phosphate + CO2 + NADH + H+ (R10221, EC 1.1.1.343). Catalysed by 6-phosphogluconate dehydrogenase: gndA, gnd.
* beta-D-Glucose 6-phosphate <=> D-Glucono-1,5-lactone 6-phosphate. beta-D-Glucose 6-phosphate + NAD+ <=> D-Glucono-1,5-lactone 6-phosphate + NADH + H+ (R10907, EC 1.1.1.363). Catalysed by glucose-6-phosphate 1-dehydrogenase: zwf.
* alpha-D-Glucose 6-phosphate <=> beta-D-Fructose 6-phosphate (R02740, EC 5.3.1.9). Catalysed by glucose-6-phosphate isomerase: pgi.
* alpha-D-Glucose 6-phosphate <=> D-Fructose 6-phosphate (R13199, EC 5.3.1.9). Catalysed by glucose-6-phosphate isomerase: pgi.
* D-Glucose 1-phosphate <=> D-Glucose 6-phosphate (R08639, EC 5.4.2.2). Catalysed by phosphoglucomutase: pgm.
* D-Glucose 6-phosphate <=> D-Glucose. ATP + D-Glucose <=> ADP + D-Glucose 6-phosphate (R00299, EC 2.7.1.2). Catalysed by glucokinase: P8A22_06375, P8A22_07170, P8A22_17495, P8A22_28600, P8A22_35080.
* D-Gluconic acid <=> 6-Phospho-D-gluconate. ATP + D-Gluconic acid <=> ADP + 6-Phospho-D-gluconate (R01737, EC 2.7.1.12). Catalysed by gluconokinase: P8A22_31345.
* D-Glucose 6-phosphate <=> D-Fructose 6-phosphate (R00771, EC 5.3.1.9). Catalysed by glucose-6-phosphate isomerase: pgi.
* D-Glucose 6-phosphate <=> 1D-myo-Inositol 3-phosphate (R07324, EC 5.5.1.4). Catalysed by myo-inositol-1-phosphate synthase: P8A22_05115, P8A22_19530.
* 1D-myo-Inositol 3-phosphate <=> myo-Inositol. 1D-myo-Inositol 3-phosphate + H2O <=> myo-Inositol + Orthophosphate (R01187, EC 3.1.3.25). Catalysed by myo-inositol-1(or 4)-monophosphatase: P8A22_09185, P8A22_17330.
* myo-Inositol <=> 2,4,6/3,5-Pentahydroxycyclohexanone. myo-Inositol + NAD+ <=> 2,4,6/3,5-Pentahydroxycyclohexanone + NADH + H+ (R01183, EC 1.1.1.18). Catalysed by myo-inositol 2-dehydrogenase / D-chiro-inositol 1-dehydrogenase: P8A22_06395.
* Starch <=> D-Glucose 1-phosphate. Starch + Orthophosphate <=> Amylose + D-Glucose 1-phosphate (R02111, EC 2.4.1.1). Catalysed by glycogen phosphorylase: glgP (P8A22_11600); 4-alpha-glucanotransferase: malQ (P8A22_26040).
* Starch <=> Maltose + Dextrin. Starch <=> Dextrin + Maltose (R02112, EC 3.2.1.1). Catalysed by alpha-amylase: P8A22_28130; maltose alpha-D-glucosyltransferase / alpha-amylase: treS (P8A22_11610).
* Maltodextrin <=> Maltose. Maltodextrin + H2O <=> Maltose (R11262, EC 3.2.1.1). Catalysed by alpha-amylase: P8A22_28130; maltose alpha-D-glucosyltransferase / alpha-amylase: treS.
* Succinate <=> Succinyl-CoA. ATP + Succinate + CoA <=> ADP + Orthophosphate + Succinyl-CoA (R00405, EC 6.2.1.5). Catalysed by succinyl-CoA synthetase alpha subunit: sucD (P8A22_14980); succinyl-CoA synthetase beta subunit: sucC (P8A22_14985).
* L-Threonine <=> 2-Oxobutanoate. L-Threonine <=> 2-Oxobutanoate + Ammonia (R00996, EC 4.3.1.19). Catalysed by threonine dehydratase: ilvA.
* Penicillin <=> Penicilloic acid. Penicillin + H2O <=> Penicilloic acid (R06363, EC 3.5.2.6). Catalysed by beta-lactamase class A: P8A22_22745.
* Aminofructose 6-phosphate <=> Iminoerythrose 4-phosphate. Aminofructose 6-phosphate + D-Ribose 5-phosphate <=> Iminoerythrose 4-phosphate + Sedoheptulose 7-phosphate (R06590, EC 2.2.1.1). Catalysed by transketolase: tkt.
* IMP <=> 1-(5'-Phosphoribosyl)-5-formamido-4-imidazolecarboxamide. IMP + H2O <=> 1-(5'-Phosphoribosyl)-5-formamido-4-imidazolecarboxamide (R01127, EC 3.5.4.10). Catalysed by phosphoribosylaminoimidazolecarboxamide formyltransferase / IMP cyclohydrolase: purH (P8A22_14955).
* Xanthosine 5'-phosphate <=> Xanthine. Xanthosine 5'-phosphate + Diphosphate <=> Xanthine + 5-Phospho-alpha-D-ribose 1-diphosphate (R02142, EC 2.4.2.8). Catalysed by hypoxanthine phosphoribosyltransferase: hpt (P8A22_21885).
* Sulfate <=> Adenylyl sulfate. ATP + Sulfate <=> Diphosphate + Adenylyl sulfate (R00529, EC 2.7.7.4). Catalysed by sulfate adenylyltransferase subunit 2: cysD (P8A22_07270).
* L-Asparagine <=> L-Aspartate. ATP + L-Aspartate + L-Glutamine + H2O <=> AMP + Diphosphate + L-Asparagine + L-Glutamate (R00578, EC 6.3.5.4). Catalysed by asparagine synthase (glutamine-hydrolysing): asnB (P8A22_34540).
* Ethanol <=> Acetaldehyde. Ethanol + NAD+ <=> Acetaldehyde + NADH + H+ (R00754, EC 1.1.1.1). Catalysed by S-(hydroxymethyl)glutathione dehydrogenase / alcohol dehydrogenase: P8A22_27745; alcohol dehydrogenase, propanol-preferring: adhP (P8A22_00395).
* 5-Phosphoribosylamine <=> 5-Phospho-alpha-D-ribose 1-diphosphate. 5-Phosphoribosylamine + Diphosphate + L-Glutamate <=> L-Glutamine + 5-Phospho-alpha-D-ribose 1-diphosphate + H2O (R01072, EC 2.4.2.14). Catalysed by amidophosphoribosyltransferase: purF (P8A22_18645).
* L-Leucine <=> 4-Methyl-2-oxopentanoate. L-Leucine + 2-Oxoglutarate <=> 4-Methyl-2-oxopentanoate + L-Glutamate (R01090, EC 2.6.1.42). Catalysed by branched-chain amino acid aminotransferase: P8A22_32255.
* alpha-D-Glucose <=> beta-D-Glucose (R01602, EC 5.1.3.3). Catalysed by aldose 1-epimerase: P8A22_27085.
* beta-D-Glucose <=> beta-D-Glucose 6-phosphate. ATP + beta-D-Glucose <=> ADP + beta-D-Glucose 6-phosphate (R01600, EC 2.7.1.2). Catalysed by glucokinase: P8A22_06375, P8A22_07170, P8A22_17495, P8A22_28600, P8A22_35080.
* Apo-[acyl-carrier protein] <=> Acyl-carrier protein. CoA + Apo-[acyl-carrier protein] <=> Adenosine 3',5'-bisphosphate + Acyl-carrier protein (R01625, EC 2.7.8.7). Catalysed by holo-[acyl-carrier protein] synthase: P8A22_15325.
* alpha-D-Glucose <=> alpha-D-Glucose 6-phosphate. ATP + alpha-D-Glucose <=> ADP + alpha-D-Glucose 6-phosphate (R01786, EC 2.7.1.2). Catalysed by glucokinase: P8A22_06375, P8A22_07170, P8A22_17495, P8A22_28600, P8A22_35080.
* Prunasin <=> Mandelonitrile. Prunasin + H2O <=> Mandelonitrile + D-Glucose (R02558, EC 3.2.1.21). Catalysed by beta-glucosidase: P8A22_01925, P8A22_02660, P8A22_03210, P8A22_06975, P8A22_08075, P8A22_10890, P8A22_27080; beta-glucosidase: P8A22_03245, P8A22_07480, P8A22_10895, P8A22_13505, P8A22_25345.
* Prunasin <=> Amygdalin. Prunasin + D-Glucose <=> Amygdalin + H2O (R02985, EC 3.2.1.21). Catalysed by beta-glucosidase: P8A22_01925, P8A22_02660, P8A22_03210, P8A22_06975, P8A22_08075, P8A22_10890, P8A22_27080; beta-glucosidase: P8A22_03245, P8A22_07480, P8A22_10895, P8A22_13505, P8A22_25345.
* 5-Phosphoribosylamine <=> 5'-Phosphoribosylglycinamide. ATP + 5-Phosphoribosylamine + Glycine <=> ADP + Orthophosphate + 5'-Phosphoribosylglycinamide (R04144, EC 6.3.4.13). Catalysed by phosphoribosylamine---glycine ligase: purD (P8A22_18750).
* 5'-Phosphoribosylglycinamide <=> 5'-Phosphoribosyl-N-formylglycinamide. 10-Formyltetrahydrofolate + 5'-Phosphoribosylglycinamide <=> Tetrahydrofolate + 5'-Phosphoribosyl-N-formylglycinamide (R04325, EC 2.1.2.2). Catalysed by phosphoribosylglycinamide formyltransferase 1: purN (P8A22_14960).
* 5'-Phosphoribosyl-N-formylglycinamide <=> 2-(Formamido)-N1-(5'-phosphoribosyl)acetamidine. ATP + 5'-Phosphoribosyl-N-formylglycinamide + L-Glutamine + H2O <=> ADP + Orthophosphate + 2-(Formamido)-N1-(5'-phosphoribosyl)acetamidine + L-Glutamate (R04463, EC 6.3.5.3). Catalysed by phosphoribosylformylglycinamidine synthase subunit PurS: purS (P8A22_18690); phosphoribosylformylglycinamidine synthase subunit PurQ / glutaminase: purQ; phosphoribosylformylglycinamidine synthase subunit PurL: purL (P8A22_18680).
* 2-(Formamido)-N1-(5'-phosphoribosyl)acetamidine <=> Aminoimidazole ribotide. ATP + 2-(Formamido)-N1-(5'-phosphoribosyl)acetamidine <=> ADP + Orthophosphate + Aminoimidazole ribotide (R04208, EC 6.3.3.1). Catalysed by phosphoribosylformylglycinamidine cyclo-ligase: purM (P8A22_18640).
* 5-Carboxyamino-1-(5-phospho-D-ribosyl)imidazole <=> 1-(5-Phospho-D-ribosyl)-5-amino-4-imidazolecarboxylate (R07405, EC 5.4.99.18). Catalysed by 5-(carboxyamino)imidazole ribonucleotide mutase: purE (P8A22_23925).
* 1-(5'-Phosphoribosyl)-5-amino-4-(N-succinocarboxamide)-imidazole <=> 1-(5'-Phosphoribosyl)-5-amino-4-imidazolecarboxamide. 1-(5'-Phosphoribosyl)-5-amino-4-(N-succinocarboxamide)-imidazole <=> Fumarate + 1-(5'-Phosphoribosyl)-5-amino-4-imidazolecarboxamide (R04559, EC 4.3.2.2). Catalysed by adenylosuccinate lyase: purB (P8A22_34055).
* 1-(5'-Phosphoribosyl)-5-amino-4-imidazolecarboxamide <=> 1-(5'-Phosphoribosyl)-5-formamido-4-imidazolecarboxamide. 10-Formyltetrahydrofolate + 1-(5'-Phosphoribosyl)-5-amino-4-imidazolecarboxamide <=> Tetrahydrofolate + 1-(5'-Phosphoribosyl)-5-formamido-4-imidazolecarboxamide (R04560, EC 2.1.2.3). Catalysed by phosphoribosylaminoimidazolecarboxamide formyltransferase / IMP cyclohydrolase: purH.
* 2-Octaprenyl-6-methoxy-1,4-benzoquinone <=> 2-Octaprenyl-3-methyl-6-methoxy-1,4-benzoquinone. 2-Octaprenyl-6-methoxy-1,4-benzoquinone + S-Adenosyl-L-methionine <=> 2-Octaprenyl-3-methyl-6-methoxy-1,4-benzoquinone + S-Adenosyl-L-homocysteine (R04990). Catalysed by demethylmenaquinone methyltransferase / 2-methoxy-6-polyprenyl-1,4-benzoquinol methylase: P8A22_16230.
* Diplopterol <=> Squalene. Squalene + H2O <=> Diplopterol (R07323, EC 4.2.1.129). Catalysed by squalene-hopene/tetraprenyl-beta-curcumene cyclase: shc (P8A22_04075).
* Butanoyl-CoA <=> Crotonoyl-CoA. Butanoyl-CoA + NADP+ <=> Crotonoyl-CoA + NADPH + H+ (R09738, EC 1.3.1.86). Catalysed by crotonyl-CoA reductase: ccrA (P8A22_05560).
* dTDP-6-deoxy-beta-L-talose <=> dTDP-L-rhamnose (R10279, EC 5.1.3.25). Catalysed by dTDP-L-rhamnose 4-epimerase: P8A22_20370.
* Very-long-chain acyl-CoA <=> Very-long-chain alpha-carboxyacyl-CoA. ATP + Very-long-chain acyl-CoA + HCO3- <=> ADP + Orthophosphate + Very-long-chain alpha-carboxyacyl-CoA (R13256, EC 6.4.1.-). Catalysed by propionyl-CoA/long-chain acyl-CoA carboxylase carboxyl transferase subunit: P8A22_14270; acyl-CoA carboxylase epsilon subunit: P8A22_14275.
* Links Very-long-chain acyl-[acyl-carrier protein] and Very-long-chain trans-2-enoyl-[acyl-carrier protein]. Very-long-chain acyl-[acyl-carrier protein] + NAD+ <=> Very-long-chain trans-2-enoyl-[acyl-carrier protein] + NADH + H+ (R13265, EC 1.3.1.118). Catalysed by meromycolic acid enoyl-[acyl-carrier protein] reductase: fabI.
* UDP-glucose <=> D-Glucose 1-phosphate. UTP + D-Glucose 1-phosphate <=> Diphosphate + UDP-glucose (R00289, EC 2.7.7.9). Catalysed by UTP--glucose-1-phosphate uridylyltransferase: galU (P8A22_23025), galU (P8A22_26335).
* D-Fructose <=> D-Fructose 6-phosphate. ATP + D-Fructose <=> ADP + D-Fructose 6-phosphate (R00760, EC 2.7.1.4). Catalysed by fructokinase: P8A22_01420, P8A22_37260.
* Sucrose <=> D-Fructose. Sucrose + H2O <=> D-Fructose + D-Glucose (R00801, EC 3.2.1.20). Catalysed by alpha-glucosidase: P8A22_28120, P8A22_33115, P8A22_35915.
* UDP-glucose <=> alpha,alpha'-Trehalose 6-phosphate. UDP-glucose + alpha-D-Glucose 6-phosphate <=> UDP + alpha,alpha'-Trehalose 6-phosphate (R02737, EC 2.4.1.15). Catalysed by trehalose 6-phosphate synthase: P8A22_17470.
* alpha,alpha'-Trehalose 6-phosphate <=> alpha,alpha-Trehalose. alpha,alpha'-Trehalose 6-phosphate + H2O <=> alpha,alpha-Trehalose + Orthophosphate (R02778, EC 3.1.3.12). Catalysed by trehalose 6-phosphate phosphatase: otsB (P8A22_17475).
* (S)-3-Methyl-2-oxopentanoic acid + Enzyme N6-(lipoyl)lysine <=> [Dihydrolipoyllysine-residue (2-methylpropanoyl)transferase] S-(2-methylbutanoyl)dihydrolipoyllysine + CO2 (R04225, EC 1.2.4.4). Catalysed by 2-oxoisovalerate dehydrogenase E1 component subunit alpha: pdhA (P8A22_19905), pdhA (P8A22_19990); 2-oxoisovalerate dehydrogenase E1 component subunit beta: P8A22_19910.
* Enzyme N6-(dihydrolipoyl)lysine + NAD+ <=> Enzyme N6-(lipoyl)lysine + NADH + H+ (R07618, EC 1.8.1.4). Catalysed by dihydrolipoyl dehydrogenase: lpdA.
* Long-chain acyl-[acyl-carrier protein] + NAD+ <=> Long-chain trans-2-enoyl-[acyl-carrier protein] + NADH + H+ (R13261, EC 1.3.1.118). Catalysed by meromycolic acid enoyl-[acyl-carrier protein] reductase: fabI.

## Other genes on the map
* ppdK (P8A22_26790): pyruvate, orthophosphate dikinase [K01006; EC 2.7.9.1]

## Modules complete in this genome
* Valine/isoleucine biosynthesis, pyruvate => valine / 2-oxobutanoate => isoleucine (M00019)
* Riboflavin biosynthesis, plants and bacteria, GTP => riboflavin/FMN/FAD (M00125)
* C10-C20 isoprenoid biosynthesis, bacteria (M00364)
* C10-C20 isoprenoid biosynthesis, archaea (M00365)
* Histidine biosynthesis, PRPP => histidine (M00026)
* Pantothenate biosynthesis, valine/L-aspartate => pantothenate (M00119)
* Heme biosynthesis, plants and bacteria, glutamate => heme (M00121)
* C5 isoprenoid biosynthesis, non-mevalonate pathway (M00096)
* Leucine biosynthesis, 2-oxoisovalerate => 2-oxoisocaproate (M00432)
* dTDP-L-Rha biosynthesis, Glc-1P => dTDP-L-Rha (M00793)
* Ornithine-ammonia cycle (M00978)
